# Sulfur relay system - Bacillus cereus G9842
KEGG pathway bcg04122
Organism: Bacillus cereus G9842 (Prokaryotes > Bacteria > Bacilli > Bacillus)
Projected from a reference pathway through KEGG orthologs, so not all of it need apply to this organism.
Class: Genetic Information Processing > Folding, sorting and degradation

## Interactions and regulation (reference wiring, genes placed by orthology)
- Key: -> activation, -| inhibition, => induced expression, =| repressed expression, --- binding, -+- dissociation, ..> indirect effect, -/- lost interaction, ... state change.
- BCG9842_B0478 [iscS]/BCG9842_B0719 [iscS]/BCG9842_B0686 [iscS] -> BCG9842_B3711 [TST]
- BCG9842_B0478 [iscS]/BCG9842_B0719 [iscS]/BCG9842_B0686 [iscS] -> BCG9842_B4504 [tusA]
- moaD3/moaD1/moaD2 --- BCG9842_B4371 [moeB] group (BCG9842_B4371 [moeB], BCG9842_B1642 [moeB], BCG9842_B3174 [moeB], BCG9842_B0400 [moeB])
- moaD3/moaD1/moaD2 -> moaE3/moaE1/moaE2
- BCG9842_B0478 [iscS]/BCG9842_B0719 [iscS]/BCG9842_B0686 [iscS] -> BCG9842_B4371 [moeB] group
- BCG9842_B0478 [iscS]/BCG9842_B0719 [iscS]/BCG9842_B0686 [iscS] -> thiI
- thiI --- BCG9842_B4541 [thiF]
- thiS -> BCG9842_B4541 [thiF]

## Genes
- BCG9842_B0478: aminotransferase, class V [K04487; EC 2.8.1.7]
- BCG9842_B0719: aminotransferase, class V [K04487; EC 2.8.1.7]
- BCG9842_B0686: aminotransferase, class V [K04487; EC 2.8.1.7]
- BCG9842_B3711: rhodanese-like domain protein [K01011; EC 2.8.1.1, 2.8.1.2]
- BCG9842_B4504: conserved hypothetical protein [K04085; EC 2.8.1.-]
- trmU (BCG9842_B0720): tRNA (5-methylaminomethyl-2-thiouridylate)-methyltransferase [K00566; EC 2.8.1.13]
- moaE3 (BCG9842_B0404): molybdopterin converting factor, subunit 2 [K03635; EC 2.8.1.12]
- moaE1 (BCG9842_B3172): molybdopterin converting factor, subunit 2 [K03635; EC 2.8.1.12]
- moaE2 (BCG9842_B1644): molybdopterin converting factor, subunit 2 [K03635; EC 2.8.1.12]
- BCG9842_B0399: molybdenum cofactor biosynthesis protein A [K03639; EC 4.1.99.22]
- narA1 (BCG9842_B3175): molybdenum cofactor biosynthesis protein A [K03639; EC 4.1.99.22]
- narA2 (BCG9842_B1640): molybdenum cofactor biosynthesis protein A [K03639; EC 4.1.99.22]
- moaD3 (BCG9842_B0405): molybdopterin converting factor, subunit 1 [K03636]
- moaD1 (BCG9842_B3171): molybdopterin converting factor, subunit 1 [K03636]
- moaD2 (BCG9842_B1645): molybdopterin converting factor, subunit 1 [K03636]
- BCG9842_B4371: HesA/MoeB/ThiF family protein [K21029; EC 2.7.7.80]
- BCG9842_B1642: putative molybdopterin biosynthesis protein MoeB [K21029; EC 2.7.7.80]
- BCG9842_B3174: putative molybdopterin biosynthesis protein MoeB [K21029; EC 2.7.7.80]
- BCG9842_B0400: putative molybdopterin biosynthesis protein MoeB [K21029; EC 2.7.7.80]
- moaC (BCG9842_B0401): molybdenum cofactor biosynthesis protein MoaC [K03637; EC 4.6.1.17]
- BCG9842_B0366: molybdenum cofactor biosynthesis protein B [K03638; EC 2.7.7.75]
- thiI (BCG9842_B0479): thiamine biosynthesis protein ThiI [K03151; EC 2.8.1.4]
- thiS (BCG9842_B4543): thiamine biosynthesis protein ThiS [K03154]
- BCG9842_B4541: hesA/moeB/thiF family protein [K03148; EC 2.7.7.73]
